One subsystem of Path2Models BMID000000140222, a genome-scale metabolic model of Escherichia coli str. K-12 substr. MG1655: 10 reactions and 8 genes.
The model assigns no subsystems; reactions are grouped by the KEGG pathway of their KEGG reaction, so a group may be only a fragment of its pathway. Arrows are two-way because the pipeline did not curate directions.

1. 1-(5-phospho-D-ribosyl)-ATP:diphosphate phospho-alpha-D-ribosyl-transferase, EC 2.4.2.17
   ATP + 5-phosphoribosyl diphosphate <=> diphosphate(3-) + 1-(5-phospho-D-ribosyl)-ATP  (intracellular)
   Genes: hisG [b2019]

2. Phosphoribosyl-ATP pyrophosphohydrolase, EC 3.6.1.31
   H(+) + diphosphate(3-) + 1-(5-phosphoribosyl)-5'-AMP <=> 1-(5-phospho-D-ribosyl)-ATP + H2O  (intracellular)
   Genes: hisI [b2026]

3. 5-Amino-2-oxopentanoate:2-oxoglutarate aminotransferase, EC 2.6.1.9
   3-(imidazol-4-yl)-2-oxopropyl phosphate(2-) + L-glutamate <=> L-histidinol phosphate(1-) + 2-oxoglutarate  (intracellular)
   Genes: hisC [b2021]

4. L-Histidinol-phosphate phosphohydrolase, EC 3.1.3.15
   L-histidinol(1+) + phosphate <=> L-histidinol phosphate(1-) + H2O  (intracellular)
   Genes: hisB [b2022]

5. D-erythro-1-(Imidazol-4-yl)glycerol 3-phosphate hydro-lyase, EC 4.2.1.19
   3-(imidazol-4-yl)-2-oxopropyl phosphate(2-) + H2O <=> D-erythro-1-(imidazol-4-yl)glycerol 3-phosphate(2-)  (intracellular)
   Genes: hisB [b2022]

6. R04558, EC 2.4.2.-, 4.1.3.-
   H(+) + D-erythro-1-(imidazol-4-yl)glycerol 3-phosphate(2-) + 5-amino-1-(5-phospho-D-ribosyl)imidazole-4-carboxamide(2-) + L-glutamate <=> 5-[(5-phospho-1-deoxy-D-ribulos-1-ylimino)methylamino]-1-(5-phospho-D-ribosyl)imidazole-4-carboxamide + L-glutamine zwitterion  (intracellular)
   Genes: hisF [b2025] or hisH [b2023]

7. N-(5'-Phospho-D-ribosylformimino)-5-amino-1- (5''-phospho-D-ribosyl)-4-imidazolecarboxamide ketol-isomerase, EC 5.3.1.16
   1-(5-phospho-D-ribosyl)-5-[(5-phospho-D-ribosylamino)methylideneamino]imidazole-4-carboxamide(4-) <=> 5-[(5-phospho-1-deoxy-D-ribulos-1-ylimino)methylamino]-1-(5-phospho-D-ribosyl)imidazole-4-carboxamide  (intracellular)
   Genes: hisA [b2024]

8. 1-(5-phospho-D-ribosyl)-AMP 1,6-hydrolase, EC 3.5.4.19
   1-(5-phospho-D-ribosyl)-5-[(5-phospho-D-ribosylamino)methylideneamino]imidazole-4-carboxamide(4-) <=> 1-(5-phosphoribosyl)-5'-AMP + H2O  (intracellular)
   Genes: hisI [b2026]

9. L-histidinal:NAD+ oxidoreductase, EC 1.1.1.23
   H2O + L-histidinal + NAD(+) <=> 2 H(+) + NADH(2-) + L-histidine zwitterion  (intracellular)
   Genes: hisD [b2020]

10. L-Histidinol:NAD+ oxidoreductase, EC 1.1.1.23
   H(+) + NADH(2-) + L-histidinal <=> L-histidinol(1+) + NAD(+)  (intracellular)
   Genes: hisD [b2020]

Subsystem: Histidine metabolism